One subsystem of Path2Models BMID000000142172, a genome-scale metabolic model of Gluconobacter oxydans H24: 12 reactions and 9 genes.
The model assigns no subsystems; reactions are grouped by the KEGG pathway of their KEGG reaction, so a group may be only a fragment of its pathway. Arrows are two-way because the pipeline did not curate directions.

reaction | equation | compartment | EC | gene rule | PMID
O3-acetyl-L-serine:hydrogen-sulfide 2-amino-2-carboxyethyltransferase | acetate + L-cysteine zwitterion <-> O-acetyl-L-serine zwitterion + hydrogen sulfide | intracellular | 2.5.1.47, 2.5.1.49, 2.5.1.65, 4.2.99.8 | B932_0435 or B932_0756 | -
acetyl-CoA:L-serine O-acetyltransferase | CoA + O-acetyl-L-serine zwitterion <-> acetyl-CoA(4-) + L-serine | intracellular | 2.3.1.30 | B932_1444 | -
O4-succinyl-L-homoserine:hydrogen sulfide S-(3-amino-3-carboxypropyl)transferase | O-succinyl-L-homoserinate(1-) + hydrogen sulfide <-> homocysteine zwitterion + succinate(2-) | intracellular | 2.5.1.-, 2.5.1.48, 4.2.99.9 | B932_0362 | -
hydrogen-sulfide:NADP+ oxidoreductase | 3 H2O + 3 NADP(+) + hydrogen sulfide <-> 3 H(+) + 3 NADPH + HSO(3)(-) | intracellular | 1.8.1.2, 1.8.2.2 | B932_0938 | -
adenosine 3',5'-bisphosphate,sulfite:oxidized-thioredoxin oxidoreductase (3'-phosphoadenosine-5'-phosphosulfate -forming) | H(+) + thioredoxin disulfide + adenosine 3',5'-bisphosphate + HSO(3)(-) <-> thioredoxin + 3'-phosphoadenosine-5'-phosphosulfate | intracellular | 1.8.4.8 | B932_1236 | -
ATP:adenylylsulfate 3'-phosphotransferase | H(+) + 3'-phosphoadenosine-5'-phosphosulfate + ADP <-> adenosine 5'-phosphosulfate + ATP | intracellular | 2.7.1.25 | B932_1238 or B932_2092 | -
ATP:sulfate adenylyltransferase | H(+) + ATP + sulfate <-> diphosphate(3-) + adenosine 5'-phosphosulfate | intracellular | 2.7.7.4 | B932_1237 or B932_1238 | -
3'-Phospho-5'-adenylyl sulfate 3'-phosphohydrolase | H2O + 3'-phosphoadenosine-5'-phosphosulfate <-> adenosine 5'-phosphosulfate + phosphate | intracellular | 3.1.3.7 | B932_2092 or B932_1238 | -
ADP:sulfate adenylyltransferase | H(+) + sulfate + ADP <-> adenosine 5'-phosphosulfate + phosphate | intracellular | 2.7.7.5 | B932_1237 or B932_1238 | -
Adenylylsulfate sulfohydrolase | H2O + adenosine 5'-phosphosulfate <-> 2 H(+) + AMP + sulfate | intracellular | 3.6.2.1 | B932_1237 or B932_1238 | -
Hydrogen-sulfide:ferredoxin oxidoreductase | 8 H(+) + 3 reduced ferredoxin + HSO(3)(-) <-> 3 oxidized ferredoxin + 3 H2O + hydrogen sulfide | intracellular | 1.8.7.1 | B932_0938 | -
hydrogen-sulfide:acceptor oxidoreductase | 3 H2O + hydrogen sulfide + an oxidized electron acceptor <-> 6 H(+) + AH2 + HSO(3)(-) | intracellular | 1.8.99.1 | B932_0938 | -

Genes: B932_1237, B932_1238, B932_2092, B932_0362, B932_0435, B932_0756, B932_1444, B932_1236, B932_0938

Subsystem: Sulfur metabolism